One subsystem of AGORA 1.03 Prevotella conceptionensis 9403948, a genome-scale metabolic model of Prevotella conceptionensis 9403948: 4 reactions and 4 genes.

- L-histidine -> Ammonium + Urocanate in the cytosol. Histidase, encoded by g.25401.CDS.2716.
- H2O + Urocanate -> 4-Imidazolone-5-propanoate in the cytosol. Urocanase (EC 4.2.1.49), encoded by g.25401.CDS.2596.
- 4-Imidazolone-5-propanoate + H2O -> N-Formimidoyl-L-glutamate + H+ in the cytosol. Imidazolonepropionase (EC 3.5.2, 3.5.2.7), encoded by g.25401.CDS.2891.
- N-Formimidoyl-L-glutamate + H2O + H+ -> Formamide + L-glutamate(1-) in the cytosol. formimidoylglutamase (EC 3.5.3.8), encoded by g.25401.CDS.1834.

Subsystem: Histidine metabolism